AGORA2 Bifidobacterium longum subsp longum 44B: Beta-alanine metabolism
Organism: Bifidobacterium longum subsp longum 44B
8 reactions and 12 genes.

1. 2,2-iminodipropanoate:NAD+ oxidoreductase (L-alanine-forming)
   Alanopine + H2O + NAD+ <=> L-alanine + H+ + NADH + Pyruvate  (cytosol)
   Genes: WP_007056260.1

2. 2,3-diaminopropanoate ammonia-lyase
   2,3-diaminopropionate + H2O <=> 2 Ammonium + Pyruvate  (cytosol)
   Genes: WP_007051833.1

3. N-(D-1-carboxyethyl)-beta-alanine:NAD+ oxidoreductase(beta-alanine-forming)
   beta-Alanopine + H2O + NAD+ <=> beta-alanine + H+ + NADH + Pyruvate  (cytosol)
   Genes: HMPREF1312_RS02605 or WP_007052360.1

4. N-Acetyl-beta-alanine amidohydrolase
   H2O + N-Acetyl-beta-alanine <=> Acetate + beta-alanine  (cytosol)
   Genes: WP_007057958.1 or HMPREF1312_RS07650

5. Aminobutyraldehyde Dehydrogenase, EC 1.2.1.-, 1.2.1.19, 1.2.1.3
   4-Aminobutanal + H2O + NAD+ => 4-Aminobutanoate + 2 H+ + NADH  (cytosol)
   Genes: (HMPREF1312_RS08165 or WP_007056335.1) or (WP_007051614.1 or HMPREF1312_RS05785)

6. 4-Aminobutyraldehyde:nad[c]+ oxidoreductase, EC 1.2.1.3
   4-Aminobutanal + H2O + NADP+ <=> 4-Aminobutanoate + 2 H+ + NADPH  (cytosol)
   Genes: WP_007056335.1 or HMPREF1312_RS08165

7. beta-Alanyl-CoA cmmonia-lyase
   beta-Alanyl-CoA <=> H+ + Ammonium + acryloyl-CoA(4-)  (cytosol)
   Genes: WP_007051162.1 or HMPREF1312_RS08490

8. Beta-Aminopropion Aldehyde:NAD+ Oxidoreductase
   beta-Aminopropion aldehyde + H2O + NAD+ => beta-alanine + 2 H+ + NADH  (cytosol)
   Genes: WP_007056335.1 or HMPREF1312_RS08165

Genes: WP_007056260.1, WP_007051833.1, HMPREF1312_RS08165, WP_007056335.1, WP_007051614.1, HMPREF1312_RS05785, WP_007051162.1, HMPREF1312_RS08490, HMPREF1312_RS02605, WP_007052360.1, WP_007057958.1, HMPREF1312_RS07650